One subsystem of Lactobacillus paracasei subsp. tolerans Lpl7 (Tjmoutinho/Lactobacillus), a genome-scale metabolic model of Lacticaseibacillus paracasei subsp. tolerans Lpl7: 3 reactions and 3 genes.
The model file names no subsystems; reactions are grouped by the subsystem or pathway that their identifiers have in BiGG, VMH, KEGG or MetaCyc, so a group may be only a fragment of its pathway.

1. trans-3-Chloro-2-propene-1-ol:NAD+ oxidoreductase, EC 1.1.1.1
   NAD + trans-3-Chloro-2-propene-1-ol ⇌ NADH + H+ + 3-Chloroallyl aldehyde  (cytosol)
   Genes: 1256230_._3_._peg_._1342 or 1256230_._3_._peg_._1544

2. cis-3-Chloro-2-propene-1-ol:NAD+ oxidoreductase, EC 1.1.1.1
   NAD + cis-3-Chloro-2-propene-1-ol ⇌ NADH + H+ + cis-3-Chloroallyl aldehyde  (cytosol)
   Genes: 1256230_._3_._peg_._1342 or 1256230_._3_._peg_._1544

3. dichloromethane chloride-lyase (adding H2O; chloride-hydrolysing; formaldehyde-forming), EC 4.5.1.3
   H2O + Dichloromethane ⇌ Formaldehyde + 2 H+ + 2 Cl-  (cytosol)
   Genes: 1256230_._3_._peg_._721

Subsystem: Chloroalkane and chloroalkene degradation